Cardiolipin Biosynthesis CL(i-13:0/i-16:0/i-18:0/a-17:0) (SMP0058404, PW059329)

Organism: Homo sapiens
Category: Disease

Description
Cardiolipin (CL) is an important component of the inner mitochondrial membrane where it constitutes about 20% of the total lipid composition. It is essential for the optimal function of numerous enzymes that are involved in mitochondrial energy metabolism. (Wikipedia) Cardiolipin biosynthesis occurs mainly in the mitochondria, but there also exists an alternative synthesis route for CDP-diacylglycerol that takes place in the endoplasmic reticulum. This second route may supplement this pathway. All membrane-localized enzymes are coloured dark green in the image. First, dihydroxyacetone phosphate (or glycerone phosphate) from glycolysis is used by the cytosolic enzyme glycerol-3-phosphate dehydrogenase [NAD(+)] to synthesize sn-glycerol 3-phosphate. Second, the mitochondrial outer membrane enzyme glycerol-3-phosphate acyltransferase esterifies an acyl-group to the sn-1 position of sn-glycerol 3-phosphate to form 1-acyl-sn-glycerol 3-phosphate (lysophosphatidic acid or LPA). Third, the enzyme 1-acyl-sn-glycerol-3-phosphate acyltransferase converts LPA into phosphatidic acid (PA or 1,2-diacyl-sn-glycerol 3-phosphate) by esterifying an acyl-group to the sn-2 position of the glycerol backbone. PA is then transferred to the inner mitochondrial membrane to continue cardiolipin synthesis. Fourth, magnesium-dependent phosphatidate cytidylyltransferase catalyzes the conversion of PA into CDP-diacylglycerol. Fifth, CDP-diacylglycerol--glycerol-3-phosphate 3-phosphatidyltransferase synthesizes phosphatidylglycerophosphate (PGP). Sixth, phosphatidylglycerophosphatase and protein-tyrosine phosphatase dephosphorylates PGP to form phosphatidylglycerol (PG). Last, cardiolipin synthase catalyzes the synthesis of cardiolipin by transferring a phosphatidyl group from a second CDP-diacylglycerol to PG. It requires a divalent metal cation cofactor. Newly synthesized cardiolipins undergo remodeling, a process carried out by the enzyme tafazzin. A mutated tafazzin gene disrupts this post-synthetic remodeling and causes Barth syndrome (BTHS), an X-linked human disease (PMID: 16973164). BTHS patients seem to lack acyl specificity and consequently, many potential cardiolipin species can exist (PMID: 16226238).

Steps
1. NADH + Dihydroxyacetone phosphate + Hydrogen Ion => NAD + Glycerol 3-phosphate; enzyme: Glycerol-3-phosphate dehydrogenase [NAD(+)], cytoplasmic (GPD1)
2. Isotridecanoyl-CoA + Glycerol 3-phosphate => Coenzyme A + LPA(i-13:0/0:0); enzyme: Glycerol-3-phosphate acyltransferase 1, mitochondrial (GPAM)
3. LPA(i-13:0/0:0) + Isohexadecanoyl-CoA => Coenzyme A + PA(i-13:0/i-16:0); enzyme: 1-acyl-sn-glycerol-3-phosphate acyltransferase epsilon (AGPAT5)
4. PA(i-13:0/i-16:0) + Cytidine triphosphate => CDP-DG(i-13:0/i-16:0) + Pyrophosphate; enzyme: Phosphatidate cytidylyltransferase 2 (CDS2); EC 2.7.7.41
5. CDP-DG(i-13:0/i-16:0) + Glycerol 3-phosphate => Cytidine monophosphate + PGP(i-13:0/i-16:0); enzyme: CDP-diacylglycerol--glycerol-3-phosphate 3-phosphatidyltransferase, mitochondrial (PGS1); EC 2.7.8.5
6. Water + PGP(i-13:0/i-16:0) => PG(i-13:0/i-16:0) + Phosphate; enzyme: Phosphatidylglycerophosphatase and protein-tyrosine phosphatase 1 (PTPMT1)
7. PG(i-13:0/i-16:0) + CDP-DG(i-18:0/a-17:0) => Cytidine monophosphate + CL(i-13:0/i-16:0/i-18:0/a-17:0); enzyme: Cardiolipin synthase (CRLS1)

Linked pathways
Glycolysis via Dihydroxyacetone phosphate

Proteins
Phosphatidate cytidylyltransferase 2 (CDS2, O95674); Cardiolipin synthase (CRLS1, Q9UJA2); CDP-diacylglycerol--glycerol-3-phosphate 3-phosphatidyltransferase, mitochondrial (PGS1, Q32NB8); Glycerol-3-phosphate acyltransferase 1, mitochondrial (GPAM, Q9HCL2); Glycerol-3-phosphate dehydrogenase [NAD(+)], cytoplasmic (GPD1, P21695); Phosphatidylglycerophosphatase and protein-tyrosine phosphatase 1 (PTPMT1, Q8WUK0); 1-acyl-sn-glycerol-3-phosphate acyltransferase epsilon (AGPAT5, Q9NUQ2)

Metabolites
CDP-DG(i-13:0/i-16:0); CDP-DG(i-18:0/a-17:0); CL(i-13:0/i-16:0/i-18:0/a-17:0); Coenzyme A; Cytidine monophosphate; Cytidine triphosphate; Dihydroxyacetone phosphate; Glycerol 3-phosphate; Hydrogen Ion; Isohexadecanoyl-CoA; Isotridecanoyl-CoA; LPA(i-13:0/0:0); NAD; NADH; PA(i-13:0/i-16:0); PG(i-13:0/i-16:0); PGP(i-13:0/i-16:0); Phosphate; Pyrophosphate; Water

References
PMID 16678169, PMID 21173190, PMID 22409430, PMID 18238778, PMID 16460752, PMID 24549054, PMID 7772607, PMID 14702039, PMID 17974005